Roseibacterium-elongatum (paromita98/RECONSTRUCTION-OF-GENOME-SCALE-METABOLIC-MODEL): reductive acetyl coenzyme A pathway I (homoacetogenic bacteria)
Organism: Roseicyclus elongatus
6 reactions and 3 genes.

- NADP + Formate -> CO2 + NADPH in the cytosol. Formate:NADP+ oxidoreductase (EC 1.17.1.10), encoded by NZ_CP004372_1_3097668_3094918.
- ATP + Formate + Tetrahydrofolate -> Phosphate + ADP + 10-Formyltetrahydrofolate in the cytosol. Formate:tetrahydrofolate ligase (ADP-forming) (EC 6.3.4.3), encoded by NZ_CP004372_1_1804730_1806391.
- H2O + 5-10-Methenyltetrahydrofolate <-> H+ + 10-Formyltetrahydrofolate in the cytosol. 5,10-Methenyltetrahydrofolate 5-hydrolase(decyclizing) (EC 3.5.4.9), encoded by NZ_CP004372_1_3436709_3435984.
- NADP + 5-10-Methylenetetrahydrofolate <-> NADPH + 5-10-Methenyltetrahydrofolate in the cytosol. 5,10-methylenetetrahydrofolate:NADP+ oxidoreductase (EC 1.5.1.5), encoded by NZ_CP004372_1_3436709_3435984.
- H+ + Acetyl-CoA + H4MPT -> CoA + CO + 5-Methyl-H4MPT in the cytosol. carbon monoxide dehydrogenase/acetyl-CoA synthase (CODH/ACS) (EC 1.2.7.4), no gene assigned. Closed in the default model.
- H2O + 2 Oxidizedferredoxin + CO <-> 3 H+ + CO2 + 2 Reducedferredoxin in the cytosol. carbon-monoxide,water:ferredoxin oxidoreductase (EC 1.2.7.4), no gene assigned.

Genes: NZ_CP004372_1_3097668_3094918, NZ_CP004372_1_1804730_1806391, NZ_CP004372_1_3436709_3435984